# Phosphatidylethanolamine Biosynthesis PE(18:1(11Z)/22:0) (SMP0015249, PW016121)

Organism: Homo sapiens
Category: Metabolite Pathway / Metabolic

## Description
Phosphatidylethanolamines (PE) are a class of phospholipids that incorporate a phosphoric acid headgroup into a diacylglycerol backbone. They are the second most abundant phospholipid in eukaryotic cell membranes, and contrary to phosphatidylcholine, it is concentrated with phosphatidylserine in the cell membrane's inner leaflet. In Homo sapiens, there exist two phosphatidylethanolamine biosynthesis pathways. In the visualization, all enzymes that are dark green in colour are membrane-localized. The first pathway synthesizes phosphatidylethanolamine from ethanolamine via the Kennedy pathway. First, the cytosol-localized enzyme choline/ethanolamine kinase catalyzes the conversion of choline into phosphocholine. Second, choline-phosphate cytidylyltransferase, localized to the endoplasmic reticulum membrane, catalyzes the conversion of phosphocholine to CDP-choline. Last, choline/ethanolaminephosphotransferase catalyzes phosphatidylcholine biosynthesis from CDP-choline. It requires either magnesium or manganese ions as cofactors. Phosphatidylethanolamine is also synthesized from phosphatidylserine at the mitochondrial inner membrane by phosphatidylserine decarboxylase. Phosphatidylserine, itself, is synthesized using a base-exchange reaction with phosphatidylcholine. This reaction is catalyzed by phosphatidylserine synthase which is located in the endoplasmic reticulum membrane.

## Proteins
Phosphatidylserine synthase 1 (PTDSS1, P48651); Phosphatidylserine decarboxylase proenzyme (PISD, Q9UG56); Ethanolamine-phosphate cytidylyltransferase (PCYT2, Q99447); Choline/ethanolaminephosphotransferase 1 (CEPT1, Q9Y6K0); Choline kinase alpha (CHKA, P35790)

## Metabolites
Adenosine diphosphate; Adenosine triphosphate; CDP-Ethanolamine; Carbon dioxide; Choline; Cytidine monophosphate; Cytidine triphosphate; DG(18:1(11Z)/22:0/0:0); Ethanolamine; Hydrogen Ion; L-Serine; O-Phosphoethanolamine; PC(18:1(11Z)/22:0); PE(18:1(11Z)/22:0); PS(18:1(11Z)/22:0); Pyrophosphate

## Reactions
1. Ethanolamine + Adenosine triphosphate => Adenosine diphosphate + Hydrogen Ion + O-Phosphoethanolamine; catalysed by Choline kinase alpha (CHKA); EC 2.7.1.82
2. Cytidine triphosphate + O-Phosphoethanolamine => CDP-Ethanolamine + Pyrophosphate; catalysed by Ethanolamine-phosphate cytidylyltransferase (PCYT2); EC 2.7.7.14
3. CDP-Ethanolamine + DG(18:1(11Z)/22:0/0:0) => Cytidine monophosphate + PE(18:1(11Z)/22:0); catalysed by Choline/ethanolaminephosphotransferase 1 (CEPT1)
4. PC(18:1(11Z)/22:0) + L-Serine => Choline + PS(18:1(11Z)/22:0); catalysed by Phosphatidylserine synthase 1 (PTDSS1); EC 2.7.8.-
5. PS(18:1(11Z)/22:0) => Carbon dioxide + PE(18:1(11Z)/22:0); catalysed by Phosphatidylserine decarboxylase proenzyme (PISD)

## Linked pathways
Phosphatidylcholine Biosynthesis via PC(18:1(11Z)/22:0)

## References
PMID 22791820, PMID 10893425, PMID 19915674, PMID 1618328, PMID 16554811, PMID 15489334, PMID 9083101, PMID 14702039